1945966.0 (lanl/friendlyNets): Exchange and demand reactions
Organism: Akkermansia sp. UBA7090
56 reactions.

Boundary reactions, extracellular space, both ways: H+; Pb; PPi; Salicin; Cd2+; Cbl; GLUM; D-Fructose; Cu2+; D-Mannitol; chromate; Maltose; Phosphate; Zn2+; Sucrose; Dulcose; L-Glutamate; GABA; N-Acetyl-D-glucosamine; Gly-Cys; Ursin; Glucuronate; Sorbitol; D-Galacturonate; K+; D-Mannose; Fe2+; Co2+; Cl-; Hg2+; D-Glucose; TRHL; Mg; L-Fucose; Sulfate; BIOT; Mn2+; H2O; fe3; O2; CO2.

Boundary reactions, cytosol, leaves the system: S-Adenosyl-4-methylthio-2-oxobutanoate; Biomass; glycogen(n-1).

Boundary reactions, extracellular space, enters the system: Thiamin; Ciliatine; Deoxyadenosine; Folate; AMP; Maltohexaose; GSH; HYXN; Ca2+; Heme; Dephospho-CoA; 1,2-Diacyl-sn-glycerol dioctadecanoyl.